# Cardiolipin Biosynthesis CL(a-15:0/i-15:0/i-19:0/i-21:0) (SMP0401058)

Organism: Homo sapiens
Category: Metabolite Pathway / Metabolic

## Summary
Cardiolipin (CL) is an important component of the inner mitochondrial membrane where it constitutes about 20% of the total lipid composition. It is essential for the optimal function of numerous enzymes that are involved in mitochondrial energy metabolism (Wikipedia). Cardiolipin biosynthesis occurs mainly in the mitochondria, but there also exists an alternative synthesis route for CDP-diacylglycerol that takes place in the endoplasmic reticulum. This second route may supplement this pathway. All membrane-localized enzymes are coloured dark green in the image. First, dihydroxyacetone phosphate (or glycerone phosphate) from glycolysis is used by the cytosolic enzyme glycerol-3-phosphate dehydrogenase [NAD(+)] to synthesize sn-glycerol 3-phosphate. Second, the mitochondrial outer membrane enzyme glycerol-3-phosphate acyltransferase esterifies an acyl-group to the sn-1 position of sn-glycerol 3-phosphate to form 1-acyl-sn-glycerol 3-phosphate (lysophosphatidic acid or LPA). Third, the enzyme 1-acyl-sn-glycerol-3-phosphate acyltransferase converts LPA into phosphatidic acid (PA or 1,2-diacyl-sn-glycerol 3-phosphate) by esterifying an acyl-group to the sn-2 position of the glycerol backbone. PA is then transferred to the inner mitochondrial membrane to continue cardiolipin synthesis. Fourth, magnesium-dependent phosphatidate cytidylyltransferase catalyzes the conversion of PA into CDP-diacylglycerol. Fifth, CDP-diacylglycerol--glycerol-3-phosphate 3-phosphatidyltransferase synthesizes phosphatidylglycerophosphate (PGP). Sixth, phosphatidylglycerophosphatase and protein-tyrosine phosphatase dephosphorylates PGP to form phosphatidylglycerol (PG). Last, cardiolipin synthase catalyzes the synthesis of cardiolipin by transferring a phosphatidyl group from a second CDP-diacylglycerol to PG. It requires a divalent metal cation cofactor.

## Reactions among these elements
1. Dihydroxyacetone phosphate + NADH => Glycerol 3-phosphate + NAD; enzyme: Glycerol-3-phosphate dehydrogenase [NAD(+)], cytoplasmic (GPD1)

## Proteins
Glycerol-3-phosphate dehydrogenase [NAD(+)], cytoplasmic (GPD1, P21695); 1-Acyl-sn-glycerol-3-phosphate acyltransferase epsilon (AGPAT5, Q9NUQ2); Phosphatidate cytidylyltransferase 2 (CDS2, O95674); CDP-diacylglycerol--glycerol-3-phosphate 3-phosphatidyltransferase, mitochondrial (PGS1, Q32NB8); Phosphatidylglycerophosphatase and protein-tyrosine phosphatase 1 (PTPMT1, Q8WUK0); Cardiolipin synthase (CRLS1, Q9UJA2); Glycerol-3-phosphate acyltransferase

## Genes in the diagram
GPAM

## Metabolites
Anteisopentadecanoyl-CoA; CDP-DG(a-15:0/i-15:0); CDP-DG(i-19:0/i-21:0); Coenzyme A; Cytidine monophosphate; Cytidine triphosphate; Dihydroxyacetone phosphate; Glycerol 3-phosphate; Hydrogen Ion; Isopentadecanoyl-CoA; NAD; NADH; PG(16:0/16:0); Phosphate; Pyrophosphate; Water

## References
PMID 16678169, PMID 21173190, PMID 22409430, PMID 16460752, PMID 24549054, PMID 7772607, PMID 14702039, PMID 17974005